One subsystem of SRR9206178.asm1 (Gibbons-Lab/2021_microbiome_course_data), a genome-scale metabolic model of an organism or community that the file does not name: 26 reactions and 19 genes.
The model file names no subsystems; reactions are grouped by the subsystem or pathway that their identifiers have in BiGG, VMH, KEGG or MetaCyc, so a group may be only a fragment of its pathway.

1. 4-aminobutyrate transaminase, EC 2.6.1.19
   4-Aminobutanoate + 2-Oxoglutarate → L-Glutamate + Succinic semialdehyde  (cytosol)
   Genes: k141_58_436

2. Acetylornithine transaminase, EC 2.6.1.11
   N2-Acetyl-L-ornithine + 2-Oxoglutarate ⇌ N-Acetyl-L-glutamate 5-semialdehyde + L-Glutamate  (cytosol)
   Genes: k141_13_331 or k141_58_436

3. N-acetyl-g-glutamyl-phosphate reductase, EC 1.2.1.38
   N-Acetyl-L-glutamate 5-semialdehyde + NADP+ + Phosphate ⇌ N-Acetyl-L-glutamyl 5-phosphate + H+ + NADPH  (cytosol)
   Genes: k141_13_332

4. N-acetylornithine deacetylase
   N-Acetyl-L-glutamate 5-semialdehyde + H2O → Acetate + L-Glutamate 5-semialdehyde  (cytosol)
   Genes: k141_13_195

5. L-glutamate 5-semialdehyde dehydratase (spontaneous)
   L-Glutamate 5-semialdehyde → 1-Pyrroline-5-carboxylate + H2O + H+  (cytosol)
   Genes: none (spontaneous)

6. Pyrroline-5-carboxylate reductase, EC 1.5.1.2
   1-Pyrroline-5-carboxylate + 2 H+ + NADPH → NADP+ + L-Proline  (cytosol)
   Genes: k141_13_330

7. Pyrroline-5-carboxylate reductase(nadh), EC 1.5.1.2, 1.5.99.8
   1-Pyrroline-5-carboxylate + 2 H+ + NADH → NAD+ + L-Proline  (cytosol)
   Genes: k141_13_330

8. Ornithine transaminase, EC 2.6.1.13
   2-Oxoglutarate + Ornithine ⇌ L-Glutamate 5-semialdehyde + L-Glutamate  (cytosol)
   Genes: k141_13_331

9. Glutamate 5-kinase, EC 2.7.2.11
   ATP + L-Glutamate → ADP + L-Glutamate 5-phosphate  (cytosol)
   Genes: k141_13_311 or k141_13_312

10. Glutamate-5-semialdehyde dehydrogenase, EC 1.2.1.41
   L-Glutamate 5-phosphate + H+ + NADPH → L-Glutamate 5-semialdehyde + NADP+ + Phosphate  (cytosol)
   Genes: k141_13_311

11. Glutamate 5 semialdehyde dehydrogenase, EC 1.2.1.41
   L-Glutamate 5-phosphate + H+ + NADH → L-Glutamate 5-semialdehyde + NAD+ + Phosphate  (cytosol)
   Genes: k141_13_311

12. Acetylglutamate kinase, EC 2.7.2.8
   N-Acetyl-L-glutamate + ATP → N-Acetyl-L-glutamyl 5-phosphate + ADP  (cytosol)
   Genes: k141_13_76

13. Aminopeptidase (pro-gly)
   H2O + L-Prolinylglycine → Glycine + L-Proline  (cytosol)
   Genes: k141_30_316 or k141_32_109

14. Arginine decarboxylase, EC 4.1.1.19
   L-Arginine + H+ → Agmatine + CO2  (periplasm)
   Genes: k141_13_75

15. Carbamoyl-phosphate synthase (glutamine-hydrolysing), EC 6.3.5.5
   2 ATP + L-Glutamine + H2O + Bicarbonate → 2 ADP + Carbamoyl phosphate + L-Glutamate + 2 H+ + Phosphate  (cytosol)
   Genes: k141_17_96 or k141_17_97 or k141_41_93 or (k141_17_96 and k141_17_97) or (k141_17_96 and k141_41_93)

16. Ornithine carbamoyltransferase, EC 2.1.3.3
   Carbamoyl phosphate + Ornithine ⇌ L-Citrulline + H+ + Phosphate  (cytosol)
   Genes: k141_13_308

17. Argininosuccinate synthase, EC 6.3.4.5
   L-Aspartate + ATP + L-Citrulline → AMP + N(omega)-(L-Arginino)succinate + H+ + Diphosphate  (cytosol)
   Genes: k141_13_325 or k141_13_333

18. Argininosuccinate lyase, EC 4.3.2.1
   N(omega)-(L-Arginino)succinate ⇌ L-Arginine + Fumarate  (cytosol)
   Genes: k141_13_325

19. Arginine decarboxylase, EC 4.1.1.19
   L-Arginine + H+ → Agmatine + CO2  (cytosol)
   Genes: k141_13_75

20. L Arginine pyruvate transaminase, EC 2.6.1.84
   L-Arginine + Pyruvate ⇌ 2-Oxoarginine + L-Alanine  (cytosol)
   Genes: k141_13_393

21. Trans-4-Hydroxy-L-proline:NAD+ 5-oxidoreductase Arginine and proline metabolism EC:1.5.1.2, EC 1.5.1.12
   Trans 4 Hydroxy L proline + NAD+ ⇌ L 1 Pyrroline 3 hydroxy 5 carboxylate + 2 H+ + NADH  (cytosol)

22. L-1-pyrroline-3-hydroxy-5-carboxylate dehydrogenase, EC 1.2.1.88, 1.5.1.12
   L 1 Pyrroline 3 hydroxy 5 carboxylate + 2 H2O + NAD+ → L erythro 4 Hydroxyglutamate + H+ + NADH  (cytosol)

23. L erythro 4 Hydroxyglutamate2 oxoglutarate aminotransferase, EC 2.6.1.23
   2-Oxoglutarate + L erythro 4 Hydroxyglutamate → 4 Hydroxy 2 oxoglutarate + L-Glutamate  (cytosol)
   Genes: k141_13_393 or k141_51_38

24. 5-methylthioribose kinase, EC 2.7.1.100
   5-Methylthio-D-ribose + ATP → 5-Methylthio-5-deoxy-D-ribose 1-phosphate + ADP + H+  (cytosol)

25. 5-methylthioribose-1-phosphate isomerase, EC 5.3.1.23
   5-Methylthio-5-deoxy-D-ribose 1-phosphate ⇌ 5-Methylthio-5-deoxy-D-ribulose 1-phosphate  (cytosol)

26. 5-Methylthio-5-deoxy-D-ribulose 1-phosphate dehydratase, EC 4.2.1.109
   5-Methylthio-5-deoxy-D-ribulose 1-phosphate → 2,3-diketo-5-methylthio-1-phosphopentane + H2O  (cytosol)

Subsystem: Arginine and proline metabolism